Path2Models BMID000000141276: Purine metabolism
Organism: Pyrococcus furiosus (strain ATCC 43587 / DSM 3638 / JCM 8422 / Vc1)
51 reactions and 59 genes.
The model assigns no subsystems; reactions are grouped by the KEGG pathway of their KEGG reaction, so a group may be only a fragment of its pathway. Arrows are two-way because the pipeline did not curate directions.

1. ATP:pyruvate 2-O-phosphotransferase (MNXR4545_i), EC 2.7.1.40
   pyruvate + ATP ⇌ H(+) + ADP + phosphoenolpyruvate  (intracellular)
   Genes: pyk or ndk or ppsA
   KEGG R00200

2. GTP:pyruvate 2-O-phosphotransferase (MNXR59149_i), EC 2.7.1.40
   H(+) + pyruvate + GTP ⇌ H(+) + GDP(2-) + phosphoenolpyruvate  (intracellular)
   Genes: pyk or ndk
   KEGG R00430

3. 2'-Deoxyguanosine 5'-diphosphate:oxidized-thioredoxin 2'-oxidoreductase (MNXR55888_i), EC 1.17.4.1
   thioredoxin + GDP(2-) ⇌ thioredoxin disulfide + H2O + dGDP  (intracellular)
   Genes: PF_RS02265
   KEGG R02019

4. ATP:dGDP phosphotransferase (MNXR55762_i), EC 2.7.4.6
   H(+) + ATP + dGDP ⇌ dGTP(3-) + ADP  (intracellular)
   Genes: ndk or pyk
   KEGG R01857

5. 2'-Deoxyguanosine 5'-triphosphate:oxydized-thioredoxin 2'-oxidoreductase (MNXR4647_i), EC 1.17.4.2
   thioredoxin + GTP ⇌ thioredoxin disulfide + H2O + dGTP(3-)  (intracellular)
   Genes: PF_RS09955
   KEGG R02020

6. Deoxyguanosine 5'-triphosphate:DNA deoxynucleotidyltransferase (DNA-directed) (MNXR14583_i), EC 2.7.7.7
   diphosphate(3-) + DNA ⇌ dGTP(3-) + DNA  (intracellular)
   Genes: PF_RS00095 or PF_RS00100 or priL or PF_RS01080
   KEGG R00376

7. 2'-Deoxyguanosine 5'-triphosphate diphosphohydrolase (MNXR3894_i), EC 3.5.4.25, 3.6.1.-, 3.6.1.19, 3.6.1.23, 3.6.1.55, 3.6.1.56
   H2O + dGTP(3-) ⇌ H(+) + diphosphate(3-) + dGMP(2-)  (intracellular)
   Genes: PF_RS01255
   KEGG R01855

8. 5-phosphoribosylamine:diphosphate phospho-alpha-D-ribosyltransferase (glutamate-amidating) (MNXR55597_i), EC 2.4.2.14
   H2O + L-glutamine zwitterion + 5-phosphoribosyl diphosphate ⇌ diphosphate(3-) + 5-phosphonato-D-ribosylaminium(1-) + L-glutamate  (intracellular)
   Genes: purF
   KEGG R01072

9. Xanthosine-5'-phosphate:L-glutamine amido-ligase (AMP-forming) (MNXR32727_i), EC 6.3.4.1, 6.3.5.2
   H2O + 5'-xanthylate(2-) + ATP + L-glutamine zwitterion ⇌ 2 H(+) + diphosphate(3-) + GMP(3-) + AMP + L-glutamate  (intracellular)
   Genes: PF_RS07615 or guaA
   KEGG R01231

10. 5'-Phosphoribosylformylglycinamide:L-glutamine amido-ligase (ADP-forming) (MNXR55855_i), EC 6.3.5.3
   H2O + ATP + L-glutamine zwitterion + N(2)-formyl-N(1)-(5-phospho-D-ribosyl)glycinamide(2-) ⇌ H(+) + 2-(Formamido)-N1-(5-prime-phosphoribosyl)acetamidine + ADP + L-glutamate + phosphate  (intracellular)
   Genes: purS or purQ or purL
   KEGG R04463

11. 2-(Formamido)-N1-(5-phosphoribosyl)acetamidine cyclo-ligase (ADP-forming) (MNXR55853_i), EC 6.3.3.1
   H(+) + ATP + 2-(Formamido)-N1-(5-prime-phosphoribosyl)acetamidine ⇌ H(+) + 5-amino-1-(5-phosphonato-D-ribosyl)imidazol-3-ium + ADP + phosphate  (intracellular)
   Genes: purM
   KEGG R04208

12. 5-amino-1-(5-phospho-D-ribosyl)imidazole:carbon-dioxide ligase (ADP-forming) (MNXR590_i), EC 6.3.4.18
   2 H(+) + 5-carboxylatoamino-1-(5-O-phosphonato-D-ribosyl)imidazole(3-) + ADP + phosphate ⇌ ATP + 5-amino-1-(5-phosphonato-D-ribosyl)imidazol-3-ium + bicarbonate  (intracellular)
   Genes: PF_RS02180
   KEGG R07404

13. Xanthosine-5'-phosphate:ammonia ligase (AMP-forming) (MNXR2788_i), EC 6.3.4.1, 6.3.5.2
   2 H(+) + diphosphate(3-) + GMP(3-) + AMP ⇌ NH4(+) + 5'-xanthylate(2-) + ATP  (intracellular)
   Genes: PF_RS07615 or guaA
   KEGG R01230

14. ATP:carbamate phosphotransferase (MNXR1064_i), EC 2.7.2.2
   2 H(+) + carbamoyl phosphate(2-) + ADP ⇌ CO(2) + NH4(+) + ATP  (intracellular)
   Genes: arcC
   KEGG R00150

15. IMP:NAD+ oxidoreductase (MNXR3100_i), EC 1.1.1.205
   H(+) + NADH(2-) + 5'-xanthylate(2-) ⇌ IMP(2-) + H2O + NAD(+)  (intracellular)
   Genes: guaB
   KEGG R01130

16. IMP:L-aspartate ligase (GDP-forming) (MNXR54990_i), EC 6.3.4.4
   H(+) + IMP(2-) + L-aspartate(1-) + GTP ⇌ 2 H(+) + GDP(2-) + N(6)-(1,2-dicarboxylatoethyl)-AMP(4-) + phosphate  (intracellular)
   Genes: PF_RS01565
   KEGG R01135

17. N6-(1,2-dicarboxyethyl)AMP AMP-lyase (fumarate-forming) (MNXR514_i), EC 4.3.2.2
   AMP + fumarate(2-) ⇌ N(6)-(1,2-dicarboxylatoethyl)-AMP(4-)  (intracellular)
   Genes: purB
   KEGG R01083

18. ATP:GDP phosphotransferase (MNXR55757_i), EC 2.7.4.6, 2.7.4.8
   H(+) + GTP + ADP ⇌ ATP + GDP(2-)  (intracellular)
   Genes: ndk or pyk
   KEGG R00330

19. Inosine 5'-triphosphate pyrophosphohydrolase (MNXR3904_i), EC 3.6.1.-, 3.6.1.19, 3.6.1.8
   H2O + ITP(3-) ⇌ H(+) + diphosphate(3-) + IMP(2-)  (intracellular)
   Genes: PF_RS01255
   KEGG R00720

20. ATP diphosphate-lyase (cyclizing; 3',5'-cyclic-AMP-forming) (MNXR485_i), EC 4.6.1.1
   ATP ⇌ diphosphate(3-) + 3',5'-cyclic AMP(1-)  (intracellular)
   Genes: cyaB or cyaB
   KEGG R00089

21. ATP:polynucleotide adenylyltransferase (MNXR59150_i), EC 2.7.7.19, 2.7.7.48, 2.7.7.6
   ATP + A 3'-phosphopolynucleotide ⇌ diphosphate(3-) + A 3'-phosphopolynucleotide  (intracellular)
   Genes: PF_RS00250 or spt4 or PF_RS01295 or PF_RS05210 or rpoA2 or PF_RS07860 or PF_RS07865 or PF_RS07870 or PF_RS08275 or PF_RS08285 or PF_RS08310 or PF_RS10155 or PF_RS04955
   KEGG R00435

22. GTP:RNA guanylyltransferase (DNA-directed) (MNXR59156_i), EC 2.7.7.48, 2.7.7.6
   A 3'-phosphopolynucleotide + GTP ⇌ diphosphate(3-) + A 3'-phosphopolynucleotide  (intracellular)
   Genes: PF_RS00250 or spt4 or PF_RS01295 or PF_RS05210 or rpoA2 or PF_RS07860 or PF_RS07865 or PF_RS07870 or PF_RS08275 or PF_RS08285 or PF_RS08310 or PF_RS10155 or PF_RS04955
   KEGG R00441

23. Deoxyadenosine 5'-triphosphate:DNA deoxynucleotidyltransferase (DNA-directed) (MNXR14582_i), EC 2.7.7.7
   diphosphate(3-) + DNA ⇌ dATP + DNA  (intracellular)
   Genes: PF_RS00095 or PF_RS00100 or priL or PF_RS01080
   KEGG R00375

24. 2'-Deoxyadenosine 5'-triphosphate:oxydized-thioredoxin 2'-oxidoreductase (MNXR4645_i), EC 1.17.4.2
   thioredoxin + ATP ⇌ thioredoxin disulfide + H2O + dATP  (intracellular)
   Genes: PF_RS09955
   KEGG R02014

25. ATP:dADP phosphotransferase (MNXR55765_i), EC 2.7.4.6
   ATP + dADP ⇌ dATP + ADP  (intracellular)
   Genes: ndk or pyk
   KEGG R01137

26. dATP:pyruvate 2-O-phosphotransferase (MNXR59224_i), EC 2.7.1.40
   pyruvate + dATP ⇌ H(+) + dADP + phosphoenolpyruvate  (intracellular)
   Genes: pyk or ndk
   KEGG R01138

27. 2'-Deoxyadenosine 5'-diphosphate:oxidized-thioredoxin 2'-oxidoreductase (MNXR55886_i), EC 1.17.4.1
   thioredoxin + ADP ⇌ thioredoxin disulfide + H2O + dADP  (intracellular)
   Genes: PF_RS02265
   KEGG R02017

28. ATP:dAMP phosphotransferase (MNXR55198_i), EC 2.7.4.11, 2.7.4.3
   dADP + ADP ⇌ ATP + dAMP  (intracellular)
   Genes: PF_RS05255 or PF_RS09095
   KEGG R01547

29. dGTP:pyruvate 2-O-phosphotransferase (MNXR59293_i), EC 2.7.1.40
   pyruvate + dGTP(3-) ⇌ H(+) + dGDP + phosphoenolpyruvate  (intracellular)
   Genes: pyk or ndk
   KEGG R01858

30. AMP:diphosphate phospho-D-ribosyltransferase (MNXR54984_i), EC 2.4.2.7, 2.4.2.8
   adenine + 5-phosphoribosyl diphosphate ⇌ diphosphate(3-) + AMP  (intracellular)
   Genes: PF_RS08760
   KEGG R00190

31. ATP:sulfate adenylyltransferase (MNXR4764_i), EC 2.7.7.4
   H(+) + ATP + sulfate ⇌ diphosphate(3-) + adenosine 5'-phosphosulfate  (intracellular)
   Genes: PF1220 or PF_RS06115
   KEGG R00529

32. GTP diphosphohydrolase (diphosphate-forming) (MNXR3897_i), EC 3.5.4.25, 3.6.1.19, 3.6.1.55, 3.6.1.8, 3.6.1.9
   H2O + GTP ⇌ H(+) + diphosphate(3-) + GMP(3-)  (intracellular)
   Genes: PF_RS01255
   KEGG R00426

33. GMP:diphosphate 5-phospho-alpha-D-ribosyltransferase (MNXR55611_i), EC 2.4.2.22, 2.4.2.7, 2.4.2.8
   guanine + 5-phosphoribosyl diphosphate ⇌ diphosphate(3-) + GMP(3-)  (intracellular)
   Genes: PF_RS08760
   KEGG R01229

34. XTP pyrophosphohydrolase (MNXR3896_i), EC 3.6.1.-, 3.6.1.19
   H(+) + diphosphate(3-) + 5'-xanthylate(2-) ⇌ XTP(3-) + H2O  (intracellular)
   Genes: PF_RS01255
   KEGG R02720

35. 2'-Deoxyinosine-5'-triphosphate pyrophosphohydrolase (MNXR55792_i), EC 3.6.1.-, 3.6.1.19
   dITP + H2O ⇌ H(+) + diphosphate(3-) + dIMP  (intracellular)
   Genes: PF_RS01255
   KEGG R03531

36. GTP diphosphate-lyase (cyclizing; 3',5'-cyclic-GMP-forming) (MNXR2843_i), EC 4.6.1.1, 4.6.1.2
   diphosphate(3-) + 3',5'-cyclic GMP(1-) ⇌ GTP  (intracellular)
   Genes: cyaB or cyaB
   KEGG R00434

37. 1-(5'-Phosphoribosyl)-5-amino-4-imidazolecarboxamide:pyrophosphate phosphoribosyltransferase (MNXR54985_i), EC 2.4.2.7
   5-phosphoribosyl diphosphate + 5-amino-4-imidazolecarboxyamide ⇌ diphosphate(3-) + 5-amino-1-(5-phospho-D-ribosyl)imidazole-4-carboxamide(2-)  (intracellular)
   Genes: PF_RS08760
   KEGG R04378

38. 1-(5'-Phosphoribosyl)-5-amino-4-(N-succinocarboxamide)-imidazole AMP-lyase (MNXR515_i), EC 4.3.2.2
   (2S)-2-[5-amino-1-(5-O-phosphonato-beta-D-ribosyl)imidazole-4-carboxamido]succinate ⇌ 5-amino-1-(5-phospho-D-ribosyl)imidazole-4-carboxamide(2-) + fumarate(2-)  (intracellular)
   Genes: purB
   KEGG R04559

39. 5-formaminoimidazole-4-carboxamide-1-beta-D-ribofuranosyl 5'-monophosphate synthetase (MNXR589_i), EC 6.3.4.-
   ATP + 5-amino-1-(5-phospho-D-ribosyl)imidazole-4-carboxamide(2-) + formate ⇌ 5-formamido-1-(5-phospho-D-ribosyl)imidazole-4-carboxamide(2-) + ADP + phosphate  (intracellular)
   Genes: PF_RS02160 or PF_RS07625
   KEGG R06975

40. 10-Formyltetrahydrofolate:5'-phosphoribosyl-5-amino-4-imidazolecarboxamide formyltransferase (MNXR588_i), EC 2.1.2.3
   10-formyltetrahydrofolate(2-) + 5-amino-1-(5-phospho-D-ribosyl)imidazole-4-carboxamide(2-) ⇌ 5-formamido-1-(5-phospho-D-ribosyl)imidazole-4-carboxamide(2-) + (6S)-5,6,7,8-tetrahydrofolate  (intracellular)
   Genes: PF_RS02160 or PF_RS07625 or purT
   KEGG R04560

41. 10-Formyltetrahydrofolate:5'-phosphoribosylglycinamide formyltransferase (MNXR2551_i), EC 2.1.2.2
   H(+) + N(2)-formyl-N(1)-(5-phospho-D-ribosyl)glycinamide(2-) + (6S)-5,6,7,8-tetrahydrofolate ⇌ 10-formyltetrahydrofolate(2-) + N(1)-(5-phospho-D-ribosyl)glycinamide(1-)  (intracellular)
   Genes: purT
   KEGG R04325

42. 5-Phospho-D-ribosylamine:glycine ligase (ADP-forming) (MNXR4421_i), EC 6.3.4.13
   H(+) + N(1)-(5-phospho-D-ribosyl)glycinamide(1-) + ADP + phosphate ⇌ glycine + ATP + 5-phosphonato-D-ribosylaminium(1-)  (intracellular)
   Genes: purD
   KEGG R04144

43. ATP:D-ribose-5-phosphate diphosphotransferase (MNXR55861_i), EC 2.7.6.1
   H(+) + AMP + 5-phosphoribosyl diphosphate ⇌ ATP + D-ribose 5-phosphate  (intracellular)
   Genes: PF_RS01195
   KEGG R01049

44. D-Ribose 1,5-phosphomutase (MNXR55844_i), EC 5.4.2.2, 5.4.2.7
   alpha-D-ribose 1-phosphate(2-) ⇌ D-ribose 5-phosphate  (intracellular)
   Genes: glmM
   KEGG R01057

45. 1-(5-Phosphoribosyl)-5-amino-4-carboxyimidazole:L-aspartate ligase (ADP-forming) (MNXR4425_i), EC 6.3.2.6
   H(+) + (2S)-2-[5-amino-1-(5-O-phosphonato-beta-D-ribosyl)imidazole-4-carboxamido]succinate + ADP + phosphate ⇌ ATP + L-aspartate(1-) + 5-amino-1-(5-phosphonato-D-ribosyl)imidazole-4-carboxylate  (intracellular)
   Genes: purC
   KEGG R04591

46. 5-carboxyamino-1-(5-phospho-D-ribosyl)imidazole carboxymutase (MNXR591_i), EC 5.4.99.18
   5-amino-1-(5-phosphonato-D-ribosyl)imidazole-4-carboxylate ⇌ 5-carboxylatoamino-1-(5-O-phosphonato-D-ribosyl)imidazole(3-)  (intracellular)
   Genes: purE
   KEGG R07405

47. ATP:ADP phosphatransferase (MNXR883_i), EC 2.4.2.12, 2.7.4.6, 3.6.4.10
   ATP + ADP ⇌ ATP + ADP  (intracellular)
   Genes: ndk or pyk
   KEGG R00124

48. ATP:AMP phosphotransferase (MNXR479_i), EC 2.7.4.3
   AMP + ATP ⇌ 2 ADP  (intracellular)
   Genes: PF_RS05255 or PF_RS09095
   KEGG R00127

49. ATP:IDP phosphotransferase (MNXR55766_i), EC 2.7.4.6
   H(+) + ATP + IDP ⇌ ITP(3-) + ADP  (intracellular)
   Genes: ndk
   KEGG R00722

50. ATP:dIDP phosphotransferase (MNXR55758_i), EC 2.7.4.6
   dIDP + ATP ⇌ dITP + ADP  (intracellular)
   Genes: ndk
   KEGG R03530

51. ATP phosphohydrolase (MNXR892_i), EC 3.6.3.6
   H2O + ATP ⇌ H(+) + ADP + phosphate  (intracellular)
   Genes: PF_RS02570 or PF_RS00895 or PF_RS00900 or PF_RS00905 or PF_RS00910 or PF_RS00915 or PF_RS00920 or PF_RS00925 or PF_RS00930 or PF_RS00935
   KEGG R00086

Genes: pyk, ndk, ppsA, PF_RS01195, glmM, PF_RS02265, purF, purD, purT, purM, purB, purC, cyaB, PF_RS00250, spt4, PF_RS01295, PF_RS05210, rpoA2, PF_RS07860, PF_RS07865, PF_RS07870, PF_RS08275, PF_RS08285, PF_RS08310, PF_RS10155, PF_RS04955, PF_RS09955, PF_RS00095, PF_RS00100, priL, PF_RS01080, PF_RS05255, PF_RS09095, PF_RS01565, PF_RS08760, guaB, PF_RS07615, guaA, PF1220, PF_RS06115, purS, purQ, purL, PF_RS01255, PF_RS02570, PF_RS00895, PF_RS00900, PF_RS00905, PF_RS00910, PF_RS00915, PF_RS00920, PF_RS00925, PF_RS00930, PF_RS00935, PF_RS02160, PF_RS07625, arcC, PF_RS02180, purE